Starch and sucrose metabolism in Mycobacterium abscessus 4S 0116 R
Subsystem of AGORA2 Mycobacterium abscessus 4S 0116 R, a genome-scale metabolic model of Mycobacterium abscessus 4S 0116 R, version 2.01. It holds 6 reactions and 6 genes.
Reactions are grouped by the subsystem they have in other AGORA2 strains.

1. glycogen phosphorylase (GLCP)
   Glycogen + phosphate → D-Glucose 1-phosphate  (cytoplasm)
   Genes: HJ96_RS14140 or HJ96_RS15520

2. Alpha-Glucosidase (MALT), EC 3.2.1.20
   H2O + Maltose → 2 D-glucose  (cytoplasm)
   Genes: HJ96_RS15030

3. Maltose phosphorylase (MLTP4), EC 2.4.1.8
   Maltose + phosphate ⇌ beta D-Glucose 1-phosphate + D-glucose  (cytoplasm)
   Genes: HJ96_RS24700 and HJ96_RS24700

4. alpha,alpha-Trehalose:orthophosphate beta-D-glucosyltransferase (TREGLUDR2), EC 2.4.1.64
   phosphate + Trehalose ⇌ beta D-Glucose 1-phosphate + D-glucose  (cytoplasm)
   Genes: HJ96_RS24700 and HJ96_RS24700

5. alpha,alpha-trehalose-phosphate synthase (UDP-forming) (TRE6PS), EC 2.4.1.15
   D-Glucose 6-phosphate + UDPglucose → H+ + alpha,alpha-Trehalose 6-phosphate + UDP  (cytoplasm)
   Genes: HJ96_RS04005

6. trehalose-phosphatase (TRE6PP), EC 3.1.3.12
   H2O + alpha,alpha-Trehalose 6-phosphate → phosphate + Trehalose  (cytoplasm)
   Genes: HJ96_RS19645

Genes: HJ96_RS14140, HJ96_RS15520, HJ96_RS15030, HJ96_RS24700, HJ96_RS19645, HJ96_RS04005